Terpenoid backbone biosynthesis in Listeria monocytogenes serotype 1/2b str. 10-0810
Subsystem of 1196163.3 (emmamglass/PATHGENN), a genome-scale metabolic model of Listeria monocytogenes serotype 1/2b str. 10-0810. It holds 15 reactions and 20 genes.
The model file names no subsystems; reactions are grouped by the subsystem or pathway that their identifiers have in BiGG, VMH, KEGG or MetaCyc, so a group may be only a fragment of its pathway.
Identifiers like lmf:LMOf2365_0013 are KEGG genes, often of other species, which seem to stand in for this genome's matching genes.

reaction | equation | compartment | EC | gene rule | PMID
rxn20592_c: Atp:(R)-5-Phosphomevalonate Phosphotransferase | 5-phosphomevalonate + ATP + H+ ⇌ 5-diphosphomevalonate + ADP | cytosol | 2.7.4.2 | lmf:LMOf2365_0013 | -
rxn00829_c: Atp:(R)-5-Diphosphomevalonate Carboxy-Lyase (Adding Atp; Isopentenyl-Diphosphate-Forming) | 5-diphosphomevalonate + ATP → Isopentenyldiphosphate + ADP + Phosphate + CO2 | cytosol | 4.1.1.33 | lmc:Lm4b_00011 | -
rxn29019_c: Heppp Synthase | 4 Isopentenyldiphosphate + Farnesyldiphosphate → all-trans-Heptaprenyl diphosphate + 4 PPi + 4 H+ | cytosol | 2.5.1.30 | lmoj:LM220_08465 or sth:STH903 or lmo:lmo2640 or lmog:BN389_19570 or lmc:Lm4b_01947 | -
rxn19936_c: Isopentenylpyrophosphate Isomerase | Isopentenyldiphosphate ⇌ DMAPP | cytosol | 5.3.3.2 | lmf:LMOf2365_1402 or mcol:MCOLE_v1c04920 | -
rxn38135_c: (2E,6E)-farnesyl diphosphate synthetase | Isopentenyldiphosphate + DMAPP → PPi + H+ + Geranyldiphosphate | cytosol | 2.5.1.1 | lmf:LMOf2365_1380 | -
rxn38104_c: (2E,6E)-farnesyl diphosphate synthase | Geranyldiphosphate + Isopentenyldiphosphate → PPi + H+ + Farnesyldiphosphate | cytosol | 2.5.1.10 | lmf:LMOf2365_1380 | -
rxn38099_c: Trans,Trans-Farnesyl-Diphosphate:Isopentenyl-Diphosphate Farnesyltranstransferase | Isopentenyldiphosphate + Farnesyldiphosphate → PPi + H+ + Geranylgeranyl diphosphate | cytosol | 2.5.1.29 | lmf:LMOf2365_1380 | -
rxn32376_c: Di-Trans,Poly-Cis-Decaprenyl-Diphosphate:Isopentenyl-Diphosphate | trans,trans,cis-Geranylgeranyl diphosphate + 7 Isopentenyldiphosphate → 7 PPi + 7 H+ + Bactoprenyl diphosphate | cytosol | 2.5.1.31 | lmf:LMOf2365_1332 | -
rxn32619_c: (E)-4-hydroxy-3-methylbut-2-en-1-yl-diphosphate:oxidized ferredoxin | 2-C-methyl-D-erythritol2-4-cyclodiphosphate + 2 Reducedferredoxin + 2 H+ ⇌ 1-Hydroxy-2-methyl-2-butenyl 4-diphosphate + 2 Oxidizedferredoxin + H2O | cytosol | 1.17.7.1 | lmf:LMOf2365_1460 or azz:DEW08_08080 | -
rxn26481_c: (E)-4-hydroxy-3-methylbut-2-en-1-yl diphosphate reductase | NADH + H+ + 1-Hydroxy-2-methyl-2-butenyl 4-diphosphate → DMAPP + H2O + NAD | cytosol | 1.17.1.2 | lmf:LMOf2365_1470 or mtho:MOTHE_c13140 or piv:NCTC13079_00754 | -
rxn19956_c: (E)-4-hydroxy-3-methylbut-2-en-1-yl diphosphate reductase | NADPH + H+ + 1-Hydroxy-2-methyl-2-butenyl 4-diphosphate → H2O + NADP + Isopentenyldiphosphate | cytosol | 1.17.1.2 | lmf:LMOf2365_1470 or mtho:MOTHE_c13140 or piv:NCTC13079_00754 | -
rxn27525_c: Cdp-Me Kinase | 4--cytidine5-diphospho-2-C-methyl-D-erythritol + ATP ⇌ 2-phospho-4--cytidine5-diphospho-2-C-methyl-D-erythritol + ADP + H+ | cytosol | 2.7.1.148 | lmf:LMOf2365_0201 | -
rxn19646_c: 1-Deoxy-D-xylulose-5-phosphate isomeroreductase | 2-C-methyl-D-erythritol4-phosphate + NADP ⇌ NADPH + H+ + 1-deoxy-D-xylulose5-phosphate | cytosol | 1.1.1.267 | lmf:LMOf2365_1334 | -
rxn37685_c: Hydroxymethylglutaryl-Coa Reductase | Mevalonic acid + 2 NAD + CoA ⇌ 2 NADH + 2 H+ + HMG-CoA | cytosol | 1.1.1.88 | lmc:Lm4b_00843 | -
rxn28646_c: 2-C-methyl-D-erythritol 2,4-cyclodiphosphate synthase | CMP + 2-C-methyl-D-erythritol2-4-cyclodiphosphate → 2-phospho-4--cytidine5-diphospho-2-C-methyl-D-erythritol | cytosol | 4.6.1.12 | lmf:LMOf2365_0248 | -

Genes: lmoj:LM220_08465, sth:STH903, lmo:lmo2640, lmog:BN389_19570, lmc:Lm4b_01947, lmf:LMOf2365_0013, lmf:LMOf2365_1460, azz:DEW08_08080, lmf:LMOf2365_0201, lmc:Lm4b_00011, lmf:LMOf2365_1470, mtho:MOTHE_c13140, piv:NCTC13079_00754, lmf:LMOf2365_1334, lmf:LMOf2365_1402, mcol:MCOLE_v1c04920, lmc:Lm4b_00843, lmf:LMOf2365_1332, lmf:LMOf2365_1380, lmf:LMOf2365_0248